Pathway: Metabolic pathways - Oncorhynchus kisutch (coho salmon) (part 7 of 15)
KEGG pathway oki01100
Organism: Oncorhynchus kisutch (coho salmon) (Eukaryotes > Animals > Fishes > other Teleostei)
The steps and any description are KEGG's general ones. This genome's genes are matched to them by orthology.

## O-glycan biosynthesis, mucin type core (module M00056, partly present)
(6) From the product of step 1: Tn antigen <=> (GalNAc)1 (GlcNAc)1 (Ser/Thr)1. UDP-N-acetyl-D-glucosamine + Tn antigen <=> UDP + G00031 (R05910, EC 2.4.1.102). Catalysed by beta-1,3-galactosyl-O-glycosyl-glycoprotein beta-1,6-N-acetylglucosaminyltransferase: 109873115.

## NAD biosynthesis, aspartate => quinolinate => NAD (module M00115, partly present)
(1) L-Aspartate <=> Iminoaspartate. L-Aspartate + NAD+ <=> Iminoaspartate + NADH + H+ (R07410, EC 1.4.1.21). Catalysed by aspartate dehydrogenase: aspdh (109876546). Alternatively: L-Aspartate + NADP+ <=> Iminoaspartate + NADPH + H+ (R07407, EC 1.4.1.21). Catalysed by aspartate dehydrogenase: aspdh.
(2) Iminoaspartate <=> Quinolinate. Reaction R04292. No gene is listed for this step.
(3) Quinolinate <=> Nicotinate D-ribonucleotide. Reaction R03348 (109865736, 109894383), as in step 7 of module M00912.
(4) Nicotinate D-ribonucleotide <=> Deamino-NAD+. Reaction R03005 (nmnat3, 109872394, 109875045, nmnat1), as in step 8 of module M00912.
(5) Deamino-NAD+ <=> NAD+. Reaction R00257 (nadsyn1), as in step 9 of module M00912.

## Lipoic acid biosynthesis, plants and bacteria, octanoyl-ACP => dihydrolipoyl-E2/H (module M00881, partly present)
(1) Octanoyl-[acp] <=> [Lipoyl-carrier protein E2]-N6-octanoyl-L-lysine. Octanoyl-[acp] + Lipoyl-carrier protein E2 <=> [Lipoyl-carrier protein E2]-N6-octanoyl-L-lysine + Acyl-carrier protein (R12427, EC 2.3.1.181). Catalysed by lipoyltransferase 1: lipt1.
(2) [Lipoyl-carrier protein E2]-N6-octanoyl-L-lysine <=> Enzyme N6-(dihydrolipoyl)lysine. [Lipoyl-carrier protein E2]-N6-octanoyl-L-lysine + [Fe-S] cluster scaffold protein carrying a [4Fe-4S]2+ cluster + 2 S-Adenosyl-L-methionine + 2 Reduced [2Fe-2S] ferredoxin + 8 H+ <=> Enzyme N6-(dihydrolipoyl)lysine + [Fe-S] cluster scaffold protein + 2 Hydrogen sulfide + 4 Fe2+ + 2 L-Methionine + 2 5'-Deoxyadenosine + 2 Oxidized [2Fe-2S] ferredoxin (R12423, EC 2.8.1.8). Catalysed by lipoyl synthase: 109885238, 116360088.
(3) From the substrate of step 1: Octanoyl-[acp] <=> [Glycine cleavage system H]-N6-octanoyl-L-lysine. Reaction R12428 (lipt2), as in step 1 of module M00883.
(4) [Glycine cleavage system H]-N6-octanoyl-L-lysine <=> Dihydrolipoylprotein. Reaction R12424 (109885238, 116360088), as in step 2 of module M00883.

## Betaine degradation, bacteria, betaine => pyruvate (module M00975, partly present)
(1) Betaine <=> N,N-Dimethylglycine. Reaction R13016. No gene is listed for this step.
(2) N,N-Dimethylglycine <=> Sarcosine. Reaction R01565 (dmgdh), as in step 2 of module M00974.
(3) Sarcosine <=> Glycine. Sarcosine + H2O + Oxygen <=> Glycine + Formaldehyde + Hydrogen peroxide (R00610, EC 1.5.3.1). Catalysed by sarcosine oxidase / L-pipecolate oxidase: pipox (109909225).
(4) Glycine <=> L-Serine. Reaction R00945 (shmt2, 116359926, shmt1), as in step 1 of module M00141.
(5) L-Serine <=> Pyruvate. L-Serine <=> Pyruvate + Ammonia (R00220, EC 4.3.1.17, 4.3.1.19). Catalysed by threonine dehydratase: 109899626, 116374017; L-serine/L-threonine ammonia-lyase: 109879823, sdsl (109894360), 109895906.

## Glycosaminoglycan biosynthesis, linkage tetrasaccharide (module M00057, partly present)
(1) [Protein]-L-serine <=> (Xyl)1 (Ser)1. UDP-D-xylose + [Protein]-L-serine <=> UDP + G00154 (R05925, EC 2.4.2.26). Catalysed by protein xylosyltransferase: 109890174.
(2) (Xyl)1 (Ser)1 <=> (Gal)1 (Xyl)1 (Ser)1. UDP-D-galactose + G00154 <=> UDP + G00155 (R05926, EC 2.4.1.133). Catalysed by xylosylprotein 4-beta-galactosyltransferase: 109878350, 109880542.
(3) (Gal)1 (Xyl)1 (Ser)1 <=> (Gal)2 (Xyl)1 (Ser)1. Reaction R05927. No gene is listed for this step.
(4) (Gal)2 (Xyl)1 (Ser)1 <=> (Gal)2 (GlcA)1 (Xyl)1 (Ser)1. UDP-D-glucuronate + G00156 <=> UDP + G00157 (R05928, EC 2.4.1.135). Catalysed by galactosylgalactosylxylosylprotein 3-beta-glucuronosyltransferase 3: b3gat3 (109906305).

## C21-Steroid hormone biosynthesis, progesterone => corticosterone/aldosterone (module M00108, partly present)
(1) Progesterone <=> 11-Deoxycorticosterone. Progesterone + [Reduced NADPH---hemoprotein reductase] + Oxygen <=> 11-Deoxycorticosterone + [Oxidized NADPH---hemoprotein reductase] + H2O (R02213, EC 1.14.14.16). Catalysed by steroid 21-monooxygenase: 109900152, 116365614.
(2) 11-Deoxycorticosterone <=> Corticosterone. 11-Deoxycorticosterone + 2 Reduced ferredoxin + Oxygen + 2 H+ <=> Corticosterone + 2 Oxidized ferredoxin + H2O (R03851, EC 1.14.15.4). Catalysed by steroid 11beta-monooxygenase: 109881262.
(3) Corticosterone <=> 18-Hydroxycorticosterone. Reaction R03262. No gene is listed for this step.
(4) 18-Hydroxycorticosterone <=> Aldosterone. Reaction R03263. No gene is listed for this step.

## Conjugated bile acid biosynthesis, cholate => taurocholate/glycocholate (module M00106, partly present)
(1) Cholic acid <=> Choloyl-CoA. Reaction R02794. No gene is listed for this step.
(2) Choloyl-CoA <=> Taurocholate. Choloyl-CoA + Taurine <=> CoA + Taurocholate (R03720, EC 2.3.1.65). Catalysed by bile acid-CoA:amino acid N-acyltransferase: 109894173.
(3) From the product of step 1: Choloyl-CoA <=> Glycocholate. Choloyl-CoA + Glycine <=> CoA + Glycocholate (R03718, EC 2.3.1.65). Catalysed by bile acid-CoA:amino acid N-acyltransferase: 109894173.

## UDP-GlcA biosynthesis, myo-inositol => GlcA => UDP-GlcA (module M00994, partly present)
(1) myo-Inositol <=> D-Glucuronate. myo-Inositol + Oxygen <=> D-Glucuronate + H2O (R01184, EC 1.13.99.1). Catalysed by inositol oxygenase: miox (109867108).
(2) D-Glucuronate <=> D-Glucuronate 1-phosphate. ATP + D-Glucuronate <=> ADP + D-Glucuronate 1-phosphate (R01476, EC 2.7.1.43). Catalysed by glucuronokinase: gkup (109909047).
(3) D-Glucuronate 1-phosphate <=> UDP-glucuronate. Reaction R01381. No gene is listed for this step.

## Further reactions
- Obtusifoliol <=> 4alpha-Methyl-5alpha-ergosta-8,14,24(28)-trien-3beta-ol. Obtusifoliol + 3 [Reduced NADPH---hemoprotein reductase] + 3 Oxygen <=> 4alpha-Methyl-5alpha-ergosta-8,14,24(28)-trien-3beta-ol + Formate + 3 [Oxidized NADPH---hemoprotein reductase] + 4 H2O (R05731, EC 1.14.14.154). Catalysed by sterol 14alpha-demethylase: 109903549, 109907429.
- 4alpha-Methyl-5alpha-ergosta-8,14,24(28)-trien-3beta-ol <=> 4alpha-Methylfecosterol. 4alpha-Methyl-5alpha-ergosta-8,14,24(28)-trien-3beta-ol + NADPH + H+ <=> 4alpha-Methylfecosterol + NADP+ (R07483, EC 1.3.1.70). Catalysed by Delta14-sterol reductase: tm7sf2.
- 4alpha-Methylfecosterol <=> 24-Methylenelophenol (R07484, EC 5.3.3.5). Catalysed by cholestenol Delta-isomerase: ebp.
- Delta7-Avenasterol <=> 5-Dehydroavenasterol. Delta7-Avenasterol + 2 Ferrocytochrome b5 + Oxygen + 2 H+ <=> 5-Dehydroavenasterol + 2 Ferricytochrome b5 + 2 H2O (R07486, EC 1.14.19.20). Catalysed by Delta7-sterol 5-desaturase: 109888785, sc5d.
- 5-Dehydroavenasterol <=> Isofucosterol (R07487, EC 1.3.1.21). Catalysed by 7-dehydrocholesterol reductase: 109885858, 109895470.
- Isofucosterol <=> beta-Sitosterol. Isofucosterol + NADPH + H+ <=> beta-Sitosterol + NADP+ (R07488, EC 1.3.1.-). Catalysed by Delta24-sterol reductase: dhcr24, 109901630.
- Episterol <=> 5-Dehydroepisterol. Episterol + 2 Ferrocytochrome b5 + Oxygen + 2 H+ <=> 5-Dehydroepisterol + 2 Ferricytochrome b5 + 2 H2O (R07491, EC 1.14.19.20). Catalysed by Delta7-sterol 5-desaturase: 109888785, sc5d.
- 5-Dehydroepisterol <=> 24-Methylenecholesterol (R07492, EC 1.3.1.21). Catalysed by 7-dehydrocholesterol reductase: 109885858, 109895470.
- 24-Methylenecholesterol <=> Campesterol. 24-Methylenecholesterol + NADPH + H+ <=> Campesterol + NADP+ (R07493, EC 1.3.1.-). Catalysed by Delta24-sterol reductase: dhcr24, 109901630.
- (3S)-Citramalyl-CoA <=> Acetyl-CoA + Pyruvate (R00237, EC 4.1.3.25). Catalysed by (S)-citramalyl-CoA lyase: clybl (109881613).
- OPC8-CoA <=> trans-2-Enoyl-OPC8-CoA. OPC8-CoA + FAD <=> trans-2-Enoyl-OPC8-CoA + FADH2 (R07888, EC 1.3.3.6). Catalysed by acyl-CoA oxidase: acox1, 109875945, acox3.
- 3-Oxo-OPC8-CoA <=> OPC6-CoA. OPC6-CoA + Acetyl-CoA <=> CoA + 3-Oxo-OPC8-CoA (R07891, EC 2.3.1.16). Catalysed by acetyl-CoA acyltransferase 1: acaa1.
- OPC6-CoA <=> trans-2-Enoyl-OPC6-CoA. OPC6-CoA + FAD <=> trans-2-Enoyl-OPC6-CoA + FADH2 (R07892, EC 1.3.3.6). Catalysed by acyl-CoA oxidase: acox1, 109875945, acox3.
- 3-Oxo-OPC6-CoA <=> OPC4-CoA. OPC4-CoA + Acetyl-CoA <=> CoA + 3-Oxo-OPC6-CoA (R07895, EC 2.3.1.16). Catalysed by acetyl-CoA acyltransferase 1: acaa1.
- OPC4-CoA <=> trans-2-Enoyl-OPC4-CoA. OPC4-CoA + FAD <=> trans-2-Enoyl-OPC4-CoA + FADH2 (R07896, EC 1.3.3.6). Catalysed by acyl-CoA oxidase: acox1, 109875945, acox3.
- 3-Oxo-OPC4-CoA <=> (+)-7-Isojasmonic acid CoA. (+)-7-Isojasmonic acid CoA + Acetyl-CoA <=> CoA + 3-Oxo-OPC4-CoA (R07899, EC 2.3.1.16). Catalysed by acetyl-CoA acyltransferase 1: acaa1.
- Pyruvate <=> Oxaloacetate. ATP + Pyruvate + HCO3- <=> ADP + Orthophosphate + Oxaloacetate (R00344, EC 6.4.1.1). Catalysed by pyruvate carboxylase: 109872945, 109874420, 109885465.
- Citrate <=> Acetyl-CoA. ATP + Citrate + CoA <=> ADP + Orthophosphate + Acetyl-CoA + Oxaloacetate (R00352, EC 2.3.3.8). Catalysed by ATP citrate (pro-S)-lyase: 109881689, 109891918, 109897288.
- (2S)-Ethylmalonyl-CoA <=> (2R)-Ethylmalonyl-CoA (R09979, EC 5.1.99.1). Catalysed by methylmalonyl-CoA/ethylmalonyl-CoA epimerase: mcee, 109895448.
- 2-Oxoglutarate <=> L-Glutamate. L-Glutamate + NADP+ + H2O <=> 2-Oxoglutarate + Ammonia + NADPH + H+ (R00248, EC 1.4.1.3). Catalysed by glutamate dehydrogenase (NAD(P)+): 109865103, 109870549, 109889864, 109899669.
- D-Erythrose 4-phosphate + Glycerone phosphate <=> Sedoheptulose 1,7-bisphosphate. Sedoheptulose 1,7-bisphosphate <=> Glycerone phosphate + D-Erythrose 4-phosphate (R01829, EC 4.1.2.13). Catalysed by fructose-bisphosphate aldolase, class I: 109864948, 109865621, aldocb, 109879605, 109893107, 109898221, 109905079, 109906084, 109909120.
- 3-Methyl-2-oxobutanoic acid <=> L-Valine. L-Valine + 2-Oxoglutarate <=> 3-Methyl-2-oxobutanoic acid + L-Glutamate (R01214, EC 2.6.1.42). Catalysed by branched-chain amino acid aminotransferase: bcat1, 109898706, 109898710.
- (S)-3-Methyl-2-oxopentanoic acid <=> L-Isoleucine. L-Isoleucine + 2-Oxoglutarate <=> (S)-3-Methyl-2-oxopentanoic acid + L-Glutamate (R02199, EC 2.6.1.42). Catalysed by branched-chain amino acid aminotransferase: bcat1, 109898706, 109898710.
- D-Glycerate <=> 2-Phospho-D-glycerate. D-Glycerate + ATP <=> 2-Phospho-D-glycerate + ADP (R08572, EC 2.7.1.165). Catalysed by glycerate 2-kinase: glyctk (109898525).
- Protoporphyrin <=> Heme. Protoporphyrin + Fe2+ <=> Heme + 2 H+ (R00310, EC 4.98.1.1). Catalysed by protoporphyrin/coproporphyrin ferrochelatase: fech (109881522).
- Malonyl-[acp] methyl ester <=> 3-Ketoglutaryl-[acp] methyl ester. Malonyl-[acp] methyl ester + Malonyl-[acyl-carrier protein] <=> 3-Ketoglutaryl-[acp] methyl ester + CO2 + Acyl-carrier protein (R10115, EC 2.3.1.179). Catalysed by 3-oxoacyl-[acyl-carrier-protein] synthase II: oxsm.
- Glutaryl-[acp] methyl ester <=> 3-Ketopimeloyl-[acp] methyl ester. Glutaryl-[acp] methyl ester + Malonyl-[acyl-carrier protein] <=> 3-Ketopimeloyl-[acp] methyl ester + CO2 + Acyl-carrier protein (R10119, EC 2.3.1.179). Catalysed by 3-oxoacyl-[acyl-carrier-protein] synthase II: oxsm.
- alpha-D-Sedoheptulopyranose 7-phosphate <=> 2-epi-5-epi-Valiolone. alpha-D-Sedoheptulopyranose 7-phosphate <=> 2-epi-5-epi-Valiolone + Orthophosphate (R10937, EC 4.2.3.152). Catalysed by 2-epi-5-epi-valiolone synthase: eevs (109898101).
- Dodecanoyl-[acyl-carrier protein] <=> Dodecanoic acid. Dodecanoyl-[acyl-carrier protein] + H2O <=> Acyl-carrier protein + Dodecanoic acid (R04014, EC 3.1.2.21). Catalysed by medium-chain acyl-[acyl-carrier-protein] hydrolase: olah (109907629).
- Uridine <=> alpha-D-Ribose 1-phosphate. Uridine + Orthophosphate <=> Uracil + alpha-D-Ribose 1-phosphate (R01876, EC 2.4.2.3). Catalysed by uridine phosphorylase: 109866001, 109871443, 109882685, 116352699.
- Riboflavin <=> FMN. ATP + Riboflavin <=> ADP + FMN (R00549, EC 2.7.1.26). Catalysed by riboflavin kinase: rfk (109876612), 109895681.
- FMN <=> FAD. ATP + FMN <=> Diphosphate + FAD (R00161, EC 2.7.7.2). Catalysed by FAD synthetase: 109884694.
- L-Cystathionine <=> L-Homocysteine. L-Cystathionine + H2O <=> L-Homocysteine + Ammonia + Pyruvate (R01286, EC 4.4.1.13). Catalysed by kynurenine---oxoglutarate transaminase / cysteine-S-conjugate beta-lyase / glutamine---phenylpyruvate transaminase: kyat1 (109868389), kyat3.2 (109879564).
- L-Homocysteine <=> L-Methionine. 5-Methyltetrahydrofolate + L-Homocysteine <=> Tetrahydrofolate + L-Methionine (R00946, EC 2.1.1.13). Catalysed by 5-methyltetrahydrofolate--homocysteine methyltransferase: 109885516, 109886805.
- Cob(II)yrinate a,c diamide <=> Adenosyl cobyrinate a,c diamide. 2 ATP + 2 Cob(II)yrinate a,c diamide + [Reduced NADPH---hemoprotein reductase] <=> 2 Triphosphate + 2 Adenosyl cobyrinate a,c diamide + [Oxidized NADPH---hemoprotein reductase] (R12184, EC 2.5.1.17). Catalysed by cob(I)alamin adenosyltransferase: mmab (109895061).
- 5-Carboxy-2-pentenoyl-CoA <=> (3S)-3-Hydroxyadipyl-CoA. 5-Carboxy-2-pentenoyl-CoA + H2O <=> (3S)-3-Hydroxyadipyl-CoA (R06942, EC 4.2.1.17). Catalysed by enoyl-CoA hydratase: echs1; enoyl-CoA hydratase / 3-hydroxyacyl-CoA dehydrogenase / 3,2-trans-enoyl-CoA isomerase: ehhadh; enoyl-CoA hydratase / long-chain 3-hydroxyacyl-CoA dehydrogenase: hadhab, 109904291.
- (3S)-3-Hydroxyadipyl-CoA <=> 3-Oxoadipyl-CoA. (3S)-3-Hydroxyadipyl-CoA + NAD+ <=> 3-Oxoadipyl-CoA + NADH + H+ (R06941, EC 1.1.1.35). Catalysed by 3-hydroxyacyl-CoA dehydrogenase: hadh, 116363890; enoyl-CoA hydratase / 3-hydroxyacyl-CoA dehydrogenase / 3,2-trans-enoyl-CoA isomerase: ehhadh.
- Coproporphyrin III <=> Fe-coproporphyrin III. Fe-coproporphyrin III + 2 H+ <=> Coproporphyrin III + Fe2+ (R11329, EC 4.99.1.9). Catalysed by protoporphyrin/coproporphyrin ferrochelatase: fech.
- D-Fructose 6-phosphate <=> D-Mannose 6-phosphate. D-Mannose 6-phosphate <=> D-Fructose 6-phosphate (R00772, EC 5.3.1.8). Catalysed by mannose-6-phosphate isomerase: mpi (109867353).
- L-Galactose <=> L-Galactono-1,4-lactone. L-Galactose + NAD+ <=> L-Galactono-1,4-lactone + NADH + H+ (R07675, EC 1.1.1.122). Catalysed by D-threo-aldose 1-dehydrogenase: 109898703, hsd17b14 (109898704).
- Oxaloacetate <=> L-Aspartate. L-Aspartate + 2-Oxoglutarate <=> Oxaloacetate + L-Glutamate (R00355, EC 2.6.1.1). Catalysed by aspartate aminotransferase, cytoplasmic: 109876934, 109882343, got1l1, got1, 116352943; aspartate aminotransferase, mitochondrial: got2a, 109882441, 109888368, 109889340.
- Pyruvate <=> L-Alanine. L-Alanine + 2-Oxoglutarate <=> Pyruvate + L-Glutamate (R00258, EC 2.6.1.2). Catalysed by alanine transaminase: 109871471, 109875353, 109886229, 109886890, 109895491, 109899279, 109902804, si:ch211-217a12.1 (109909845), 116358651, 116358652.
- Glycine <=> 5-Aminolevulinate. Succinyl-CoA + Glycine <=> 5-Aminolevulinate + CoA + CO2 (R00830, EC 2.3.1.37). Catalysed by 5-aminolevulinate synthase: 109869358, 109880439, 109884843, alas2 (109907945).
- L-Glutamate <=> N-Acetyl-L-glutamate. Acetyl-CoA + L-Glutamate <=> CoA + N-Acetyl-L-glutamate (R00259, EC 2.3.1.1). Catalysed by N-acetylglutamate synthase: nags (109898320).
- 7,8-Dihydroneopterin 3'-triphosphate <=> 6-Carboxy-5,6,7,8-tetrahydropterin. 7,8-Dihydroneopterin 3'-triphosphate + H2O <=> 6-Carboxy-5,6,7,8-tetrahydropterin + Acetaldehyde + Triphosphate (R09959, EC 4.1.2.50). Catalysed by 6-pyruvoyltetrahydropterin/6-carboxytetrahydropterin synthase: pts.
- Acetate <=> Acetyl-CoA. ATP + Acetate + CoA <=> AMP + Diphosphate + Acetyl-CoA (R00235, EC 6.2.1.1). Catalysed by acetyl-CoA synthetase: 109869323, 109879626, 109880792, 109881560, acss1 (109889853), 109907850.
- L-Gulonate <=> L-Gulono-1,4-lactone. L-Gulono-1,4-lactone + H2O <=> L-Gulonate (R02933, EC 3.1.1.17). Catalysed by gluconolactonase: rgn (109885418), 116359768.
- 2-Oxo-3-hydroxy-4-phosphobutanoate <=> O-Phospho-4-hydroxy-L-threonine. O-Phospho-4-hydroxy-L-threonine + 2-Oxoglutarate <=> 2-Oxo-3-hydroxy-4-phosphobutanoate + L-Glutamate (R05085, EC 2.6.1.52). Catalysed by phosphoserine aminotransferase: psat1.
- Pyridoxine phosphate <=> Pyridoxal phosphate. Pyridoxine phosphate + Oxygen <=> Hydrogen peroxide + Pyridoxal phosphate (R00278, EC 1.4.3.5). Catalysed by pyridoxamine 5'-phosphate oxidase: pnpo (109865408), 109870280.
- Thiamin monophosphate <=> Thiamine. Thiamin monophosphate + H2O <=> Thiamine + Orthophosphate (R02135, EC 3.1.3.1, 3.1.3.2). Catalysed by alkaline phosphatase: 109875587, alpi.1, 109888502, 109891045, 109896657, alp3; low molecular weight phosphotyrosine protein phosphatase: acp1 (109866552).
- Thiamine <=> Thiamin diphosphate. ATP + Thiamine <=> AMP + Thiamin diphosphate (R00619, EC 2.7.6.2). Catalysed by thiamine pyrophosphokinase: tpk1 (109878530), 109898987.
- L-Tryptophan <=> Tryptamine. L-Tryptophan <=> Tryptamine + CO2 (R00685, EC 4.1.1.105, 4.1.1.28). Catalysed by aromatic-L-amino-acid/L-tryptophan decarboxylase: 109901911, 109901920.
- 2-trans,6-trans-Farnesal <=> Farnesoic acid. 2-trans,6-trans-Farnesal + NAD+ + H2O <=> Farnesoic acid + NADH + H+ (R08146, EC 1.2.1.3). Catalysed by aldehyde dehydrogenase (NAD+): aldh3a2b, 109876466, 109876471, 109883854, aldh16a1, 109901850, 109905018, 109907444.
- L-Threonine <=> 2-Oxobutanoate. L-Threonine <=> 2-Oxobutanoate + Ammonia (R00996, EC 4.3.1.19). Catalysed by threonine dehydratase: 109899626, 116374017; L-serine/L-threonine ammonia-lyase: 109879823, sdsl, 109895906.
- L-Cystathionine <=> L-Cysteine. L-Cystathionine + H2O <=> L-Cysteine + Ammonia + 2-Oxobutanoate (R01001, EC 4.4.1.1). Catalysed by cystathionine gamma-lyase: 109889160, 109902409.
- L-Tyrosine <=> Tyramine. L-Tyrosine <=> Tyramine + CO2 (R00736, EC 4.1.1.28). Catalysed by aromatic-L-amino-acid/L-tryptophan decarboxylase: 109901911, 109901920.
- Ammonia <=> L-Glutamine. ATP + L-Glutamate + Ammonia <=> ADP + Orthophosphate + L-Glutamine (R00253, EC 6.3.1.2). Catalysed by glutamine synthetase: 109868556, 109872039, 109874684, 109898074, glulb (109902764).
- (2R)-3-Sulfolactate <=> 3-Sulfopyruvate. (2R)-3-Sulfolactate + NAD+ <=> 3-Sulfopyruvate + NADH + H+ (R07136, EC 1.1.1.37). Catalysed by malate dehydrogenase: 109865683, 109885003, 109889110, 116372076; malate dehydrogenase: 109872651, 109892800.
- N-Acetylornithine <=> L-Ornithine. N-Acetylornithine + H2O <=> Acetate + L-Ornithine (R00669, EC 3.5.1.14). Catalysed by aminoacylase: acy1 (109892549).
- L-Aspartate <=> beta-Alanine. L-Aspartate <=> beta-Alanine + CO2 (R00489, EC 4.1.1.11, 4.1.1.15). Catalysed by glutamate decarboxylase: gad1a, 109871004, 109872213, 109874694, 109874695, 109875419, gad2; sulfinoalanine decarboxylase / aspartate 1-decarboxylase: 109877958, 109886386, 109888757, 109899624.
- Acetoacetate <=> (R)-3-Hydroxybutanoate. (R)-3-Hydroxybutanoate + NAD+ <=> Acetoacetate + NADH + H+ (R01361, EC 1.1.1.30). Catalysed by 3-hydroxybutyrate dehydrogenase: bdh1 (109877914).
- Spermine <=> 3-Aminopropanal. Spermine + Oxygen + H2O <=> Spermidine + 3-Aminopropanal + Hydrogen peroxide (R09076, EC 1.5.3.16). Catalysed by spermine oxidase: 109894786, smox (109901069).
- 3-Aminopropanal <=> beta-Alanine. 3-Aminopropanal + NAD+ + H2O <=> beta-Alanine + NADH + H+ (R00904, EC 1.2.1.3, 1.2.1.5). Catalysed by aldehyde dehydrogenase (NAD+): aldh3a2b, 109876466, 109876471, 109883854, aldh16a1, 109901850, 109905018, 109907444; aldehyde dehydrogenase (NAD(P)+): aldh3b4 (109871497), 109892284, 109893596; aldehyde dehydrogenase family 9 member A1: aldh9a1b, 109902815; aldehyde dehydrogenase family 7 member A1: aldh7a1.
- dTDP-glucose <=> dTDP-4-oxo-6-deoxy-D-glucose. dTDP-glucose <=> dTDP-4-oxo-6-deoxy-D-glucose + H2O (R06513, EC 4.2.1.46). Catalysed by dTDP-glucose 4,6-dehydratase: 109879654, 109890358.
- N-Acetyl-alpha-D-galactosamine 1-phosphate <=> UDP-N-acetyl-D-galactosamine. UTP + N-Acetyl-alpha-D-galactosamine 1-phosphate <=> Diphosphate + UDP-N-acetyl-D-galactosamine (R10183, EC 2.7.7.83). Catalysed by UDP-N-acetylglucosamine/UDP-N-acetylgalactosamine diphosphorylase: uap1l1, 109898045, 109902730.
- Glycerone <=> Glycerone phosphate. ATP + Glycerone <=> ADP + Glycerone phosphate (R01011, EC 2.7.1.29). Catalysed by triose/dihydroxyacetone kinase / FAD-AMP lyase (cyclizing): tkfc (109885824).
- (S)-Malate <=> Pyruvate + CO2. (S)-Malate + NADP+ <=> Pyruvate + CO2 + NADPH + H+ (R00216, EC 1.1.1.40). Catalysed by malate dehydrogenase (oxaloacetate-decarboxylating)(NADP+): me1 (109864673), 109870542, me3 (109870640), 109902215.
- Sulfate <=> Adenylyl sulfate. ATP + Sulfate <=> Diphosphate + Adenylyl sulfate (R00529, EC 2.7.7.4). Catalysed by 3'-phosphoadenosine 5'-phosphosulfate synthase: papss2b (109865355), 109876809, 109877296, 109889948.
- Adenylyl sulfate <=> 3'-Phosphoadenylyl sulfate. ATP + Adenylyl sulfate <=> ADP + 3'-Phosphoadenylyl sulfate (R00509, EC 2.7.1.25). Catalysed by 3'-phosphoadenosine 5'-phosphosulfate synthase: papss2b, 109876809, 109877296, 109889948.
- 2,5-Dioxopentanoate <=> 2-Oxoglutarate. 2,5-Dioxopentanoate + NADP+ + H2O <=> 2-Oxoglutarate + NADPH + H+ (R00264, EC 1.2.1.3). Catalysed by aldehyde dehydrogenase (NAD+): aldh3a2b, 109876466, 109876471, 109883854, aldh16a1, 109901850, 109905018, 109907444.
- Phenylpyruvate <=> L-Phenylalanine. L-Phenylalanine + 2-Oxoglutarate <=> Phenylpyruvate + L-Glutamate (R00694, EC 2.6.1.1, 2.6.1.5). Catalysed by tyrosine aminotransferase: tat; aspartate aminotransferase, cytoplasmic: 109876934, 109882343, got1l1, got1, 116352943; aspartate aminotransferase, mitochondrial: got2a, 109882441, 109888368, 109889340.
- Phosphatidate <=> CDP-diacylglycerol. CTP + Phosphatidate <=> Diphosphate + CDP-diacylglycerol (R01799, EC 2.7.7.41). Catalysed by phosphatidate cytidylyltransferase: 109882074.
- L-Glutamate 5-semialdehyde <=> L-Glutamate. L-Glutamate 5-semialdehyde + NADP+ + H2O <=> L-Glutamate + NADPH + H+ (R13148, EC 1.2.1.88). Catalysed by 1-pyrroline-5-carboxylate dehydrogenase: 109891056, aldh4a1 (109896479).
- D-Mannose 6-phosphate <=> 3-Deoxy-D-glycero-D-galacto-non-2-ulopyranosonate 9-phosphate. Phosphoenolpyruvate + D-Mannose 6-phosphate + H2O <=> 3-Deoxy-D-glycero-D-galacto-non-2-ulopyranosonate 9-phosphate + Orthophosphate (R11439, EC 2.5.1.132). Catalysed by sialic acid synthase: nansa, 109901155.
- 3-Deoxy-D-glycero-D-galacto-non-2-ulopyranosonate <=> CMP-3-deoxy-D-glycero-D-galacto-non-2-ulopyranosonate. CTP + 3-Deoxy-D-glycero-D-galacto-non-2-ulopyranosonate <=> Diphosphate + CMP-3-deoxy-D-glycero-D-galacto-non-2-ulopyranosonate (R11441, EC 2.7.7.92). Catalysed by N-acylneuraminate/3-deoxy-D-glycero-D-galacto-nononate cytidylyltransferase: 109876841, 109877423, 109893843, 116366308.
- UDP-glucuronate <=> UDP-D-xylose. UDP-glucuronate <=> UDP-D-xylose + CO2 (R01384, EC 4.1.1.35). Catalysed by UDP-glucuronate decarboxylase: uxs1 (109870413), 109871183.
- N-Acetyl-D-glucosamine <=> N-Acetyl-D-glucosamine 6-phosphate. ATP + N-Acetyl-D-glucosamine <=> ADP + N-Acetyl-D-glucosamine 6-phosphate (R01201, EC 2.7.1.59). Catalysed by N-acetylglucosamine kinase: nagk (109883279).
- L-Ornithine <=> Putrescine. L-Ornithine <=> Putrescine + CO2 (R00670, EC 4.1.1.17). Catalysed by ornithine decarboxylase: odc1 (109894402), 109904160.
- Lc3Cer <=> Paragloboside. UDP-D-galactose + Lc3Cer <=> UDP + Paragloboside (R05977, EC 2.4.1.275, 2.4.1.-). Catalysed by beta-1,4-galactosyltransferase 1: 109864789, 109887934, 109894124, 109900444, 109901162, 109905223; beta-1,4-galactosyltransferase 2: 109872214, 109874554; beta-1,4-galactosyltransferase 3: b4galt3, si:dkey-199f5.8, 109909400; beta-1,4-galactosyltransferase 4: 109873181, b4galt4 (109874262).
- Hexadecanoic acid <=> Palmitoyl-CoA. ATP + Hexadecanoic acid + CoA <=> AMP + Palmitoyl-CoA + Diphosphate (R01280, EC 6.2.1.3). Catalysed by long-chain-fatty-acid---CoA ligase: acsl5 (109865554), 109871973, 109872242, acsl6 (109872828), 109875162, 109875652, acsl4a (109878598), 109882820, 109892650, 109892959, 109894210, 109895876, acsl1a (109901038), 109905002; long-chain-fatty-acid---CoA ligase: 109877285, 109895723, 109897903, acsbg2 (109902566).
- Ubiquinone + NADH + H+ => Ubiquinol + NAD+. Ubiquinone + NADH + H+ + 4 H+ <=> Ubiquinol + NAD+ + 4 H+ (R11945, EC 7.1.1.2). Catalysed by NADH-ubiquinone oxidoreductase chain 1: ND1 (4955078); NADH-ubiquinone oxidoreductase chain 2: ND2 (4955087); NADH-ubiquinone oxidoreductase chain 3: ND3 (4955079); NADH-ubiquinone oxidoreductase chain 4: ND4 (4955085); NADH-ubiquinone oxidoreductase chain 4L: ND4L (4955081); NADH-ubiquinone oxidoreductase chain 5: ND5 (4955082); NADH-ubiquinone oxidoreductase chain 6: ND6 (4955086); NADH dehydrogenase (ubiquinone) Fe-S protein 1: ndufs1 (109866990), 109885298, 116352731; NADH dehydrogenase (ubiquinone) Fe-S protein 2: ndufs2 (109879328); NADH dehydrogenase (ubiquinone) Fe-S protein 3: ndufs3 (109872755), 109895537; NADH dehydrogenase (ubiquinone) Fe-S protein 7: ndufs7 (109889142), 109902392; NADH dehydrogenase (ubiquinone) Fe-S protein 8: 109894141, ndufs8a (109901147), 109905203; NADH dehydrogenase (ubiquinone) flavoprotein 1: 109883762, 109886461, 109907713; NADH dehydrogenase (ubiquinone) flavoprotein 2: 109880791, 109881558.
- Ubiquinone + Succinate <=> Ubiquinol + Fumarate (R13223, EC 1.3.5.1). Catalysed by succinate dehydrogenase (ubiquinone) flavoprotein subunit: 109877317, 109877528, 109903427, 109907164; succinate dehydrogenase (ubiquinone) iron-sulfur subunit: 109868920, 109890222, 109896096.
- D-Ribose 5-phosphate <=> 5-Phospho-alpha-D-ribose 1-diphosphate. ATP + D-Ribose 5-phosphate <=> AMP + 5-Phospho-alpha-D-ribose 1-diphosphate (R01049, EC 2.7.6.1). Catalysed by ribose-phosphate pyrophosphokinase: 109875660, 109883714, 109890601, prps1a (109892664), 109904958, 109906724.
- (Glc)3 (GlcNAc)2 (Man)9 (PP-Dol)1 + Protein asparagine <=> Dolichyl diphosphate + (Glc)3 (GlcNAc)2 (Man)9 (Asn)1. Protein asparagine + G00008 <=> Dolichyl diphosphate + G00009 (R05976, EC 2.4.99.18). Catalysed by dolichyl-diphosphooligosaccharide---protein glycosyltransferase subunit 4: 109881383, ost4 (109887335); dolichyl-diphosphooligosaccharide---protein glycosyltransferase: 109872780, 109892718, 109903741, 109907666, 116359271; dolichyl-diphosphooligosaccharide---protein glycosyltransferase subunit 1 (ribophorin I): 109890995, 109897208; dolichyl-diphosphooligosaccharide---protein glycosyltransferase subunit 2 (ribophorin II): rpn2 (109890917), 109898239; dolichyl-diphosphooligosaccharide---protein glycosyltransferase subunit DAD1/OST2: 109897500, 109901571; dolichyl-diphosphooligosaccharide---protein glycosyltransferase subunit DDOST/WBP1: ddost (109869275), 109908066.
- ADP + Orthophosphate <=> ATP + H2O. ATP + H2O <=> ADP + Orthophosphate (R00086, EC 3.6.1.15, 3.6.1.5, 3.6.1.-). Catalysed by adenosinetriphosphatase: 109868510, 109874180; apyrase: 109871035, 109884251, entpd8 (109891273), 109901906, 109901907, 116352755; nucleoside-triphosphatase: ntpcr (109885054).
- Malonyl-[acyl-carrier protein] + Hexadecanoyl-[acp] <=> 3-Oxostearoyl-[acp]. Hexadecanoyl-[acp] + Malonyl-[acyl-carrier protein] <=> 3-Oxostearoyl-[acp] + Acyl-carrier protein + CO2 (R07762, EC 2.3.1.179, 2.3.1.199). Catalysed by 3-oxoacyl-[acyl-carrier-protein] synthase II: oxsm; elongation of very long chain fatty acids protein 6: elovl6 (109864835), 109865788, 109870606, 109899666, 109905274.
- Octanoyl-[acp] <=> Octanoic acid. Octanoyl-[acp] + H2O <=> Acyl-carrier protein + Octanoic acid (R08157, EC 3.1.2.21). Catalysed by medium-chain acyl-[acyl-carrier-protein] hydrolase: olah.
- Decanoyl-[acp] <=> Decanoic acid. Decanoyl-[acp] + H2O <=> Acyl-carrier protein + Decanoic acid (R08158, EC 3.1.2.21). Catalysed by medium-chain acyl-[acyl-carrier-protein] hydrolase: olah.
- Tetradecanoyl-[acp] <=> Tetradecanoic acid. Tetradecanoyl-[acp] + H2O <=> Acyl-carrier protein + Tetradecanoic acid (R08159, EC 3.1.2.14). Catalysed by fatty acid synthase, animal type: fasn, 109900064.
- Hexadecanoyl-[acp] <=> Hexadecanoic acid. Hexadecanoyl-[acp] + H2O <=> Acyl-carrier protein + Hexadecanoic acid (R01706, EC 2.3.1.85). Catalysed by fatty acid synthase, animal type: fasn, 109900064.
